Pathway: Fatty acid biosynthesis - Lactococcus lactis AI06
KEGG pathway llj00061
Organism: Lactococcus lactis AI06 (Prokaryotes > Bacteria > Bacilli > Lactococcus)
The steps and any description are KEGG's general ones. This genome's genes are matched to them by orthology.
Class: Metabolism > Lipid metabolism

Fatty acid biosynthesis, elongation (module M00083, complete in this genome)
(1) Acetyl-[acyl-carrier protein] + Malonyl-[acyl-carrier protein] => Acetoacetyl-[acp]. Acetyl-[acyl-carrier protein] + Malonyl-[acyl-carrier protein] <=> Acetoacetyl-[acp] + CO2 + Acyl-carrier protein (R04355, EC 2.3.1.179). Catalysed by 3-oxoacyl-[acyl-carrier-protein] synthase II: fabF (LG36_0760).
(2) Acetoacetyl-[acp] <=> (3R)-3-Hydroxybutanoyl-[acyl-carrier protein]. (3R)-3-Hydroxybutanoyl-[acyl-carrier protein] + NADP+ <=> Acetoacetyl-[acp] + NADPH + H+ (R04533, EC 1.1.1.100). Catalysed by 3-oxoacyl-[acyl-carrier protein] reductase: fabG (LG36_1740), fabG1 (LG36_0759), yiaB (LG36_0780).
(3) (3R)-3-Hydroxybutanoyl-[acyl-carrier protein] <=> But-2-enoyl-[acyl-carrier protein]. (3R)-3-Hydroxybutanoyl-[acyl-carrier protein] <=> But-2-enoyl-[acyl-carrier protein] + H2O (R04428, EC 4.2.1.59). Catalysed by 3-hydroxyacyl-[acyl-carrier-protein] dehydratase: fabZ1 (LG36_0490), fabZ2 (LG36_0762).
(4) But-2-enoyl-[acyl-carrier protein] <=> Butyryl-[acp]. Butyryl-[acp] + NAD+ <=> But-2-enoyl-[acyl-carrier protein] + NADH + H+ (R04429, EC 1.3.1.9). Catalysed by enoyl-[acyl-carrier protein] reductase I: fabI (LG36_0491); enoyl-[acyl-carrier protein] reductase II: fabL (LG36_1741). Alternatively: Butyryl-[acp] + NADP+ <=> But-2-enoyl-[acyl-carrier protein] + NADPH + H+ (R04430, EC 1.3.1.10). Catalysed by enoyl-[acyl-carrier protein] reductase I: fabI.
(5) Butyryl-[acp] + Malonyl-[acyl-carrier protein] => 3-Oxohexanoyl-[acp]. Butyryl-[acp] + Malonyl-[acyl-carrier protein] <=> 3-Oxohexanoyl-[acp] + CO2 + Acyl-carrier protein (R04952, EC 2.3.1.179). Catalysed by 3-oxoacyl-[acyl-carrier-protein] synthase II: fabF.
(6) 3-Oxohexanoyl-[acp] <=> (3R)-3-Hydroxyhexanoyl-[acyl-carrier protein]. (3R)-3-Hydroxyhexanoyl-[acyl-carrier protein] + NADP+ <=> 3-Oxohexanoyl-[acp] + NADPH + H+ (R04953, EC 1.1.1.100). Catalysed by 3-oxoacyl-[acyl-carrier protein] reductase: fabG, fabG1, yiaB.
(7) (3R)-3-Hydroxyhexanoyl-[acyl-carrier protein] <=> trans-Hex-2-enoyl-[acp]. (3R)-3-Hydroxyhexanoyl-[acyl-carrier protein] <=> trans-Hex-2-enoyl-[acp] + H2O (R04954, EC 4.2.1.59). Catalysed by 3-hydroxyacyl-[acyl-carrier-protein] dehydratase: fabZ1, fabZ2.
(8) trans-Hex-2-enoyl-[acp] <=> Hexanoyl-[acp]. Hexanoyl-[acp] + NAD+ <=> trans-Hex-2-enoyl-[acp] + NADH + H+ (R04955, EC 1.3.1.9). Catalysed by enoyl-[acyl-carrier protein] reductase I: fabI; enoyl-[acyl-carrier protein] reductase II: fabL. Alternatively: Hexanoyl-[acp] + NADP+ <=> trans-Hex-2-enoyl-[acp] + NADPH + H+ (R04956, EC 1.3.1.10). Catalysed by enoyl-[acyl-carrier protein] reductase I: fabI.
(9) Hexanoyl-[acp] + Malonyl-[acyl-carrier protein] => 3-Oxooctanoyl-[acp]. Hexanoyl-[acp] + Malonyl-[acyl-carrier protein] <=> 3-Oxooctanoyl-[acp] + CO2 + Acyl-carrier protein (R04957, EC 2.3.1.179). Catalysed by 3-oxoacyl-[acyl-carrier-protein] synthase II: fabF.
(10) 3-Oxooctanoyl-[acp] <=> (3R)-3-Hydroxyoctanoyl-[acyl-carrier protein]. (3R)-3-Hydroxyoctanoyl-[acyl-carrier protein] + NADP+ <=> 3-Oxooctanoyl-[acp] + NADPH + H+ (R04536, EC 1.1.1.100). Catalysed by 3-oxoacyl-[acyl-carrier protein] reductase: fabG, fabG1, yiaB.
(11) (3R)-3-Hydroxyoctanoyl-[acyl-carrier protein] <=> trans-Oct-2-enoyl-[acp]. (3R)-3-Hydroxyoctanoyl-[acyl-carrier protein] <=> trans-Oct-2-enoyl-[acp] + H2O (R04537, EC 4.2.1.59). Catalysed by 3-hydroxyacyl-[acyl-carrier-protein] dehydratase: fabZ1, fabZ2.
(12) trans-Oct-2-enoyl-[acp] <=> Octanoyl-[acp]. Octanoyl-[acp] + NAD+ <=> trans-Oct-2-enoyl-[acp] + NADH + H+ (R04958, EC 1.3.1.9). Catalysed by enoyl-[acyl-carrier protein] reductase I: fabI; enoyl-[acyl-carrier protein] reductase II: fabL. Alternatively: Octanoyl-[acp] + NADP+ <=> trans-Oct-2-enoyl-[acp] + NADPH + H+ (R04959, EC 1.3.1.10). Catalysed by enoyl-[acyl-carrier protein] reductase I: fabI.
(13) Octanoyl-[acp] + Malonyl-[acyl-carrier protein] => 3-Oxodecanoyl-[acp]. Octanoyl-[acp] + Malonyl-[acyl-carrier protein] <=> 3-Oxodecanoyl-[acp] + CO2 + Acyl-carrier protein (R04960, EC 2.3.1.179). Catalysed by 3-oxoacyl-[acyl-carrier-protein] synthase II: fabF.
(14) 3-Oxodecanoyl-[acp] <=> (3R)-3-Hydroxydecanoyl-[acyl-carrier protein]. (3R)-3-Hydroxydecanoyl-[acyl-carrier protein] + NADP+ <=> 3-Oxodecanoyl-[acp] + NADPH (R04534, EC 1.1.1.100). Catalysed by 3-oxoacyl-[acyl-carrier protein] reductase: fabG, fabG1, yiaB.
(15) (3R)-3-Hydroxydecanoyl-[acyl-carrier protein] <=> trans-Dec-2-enoyl-[acp]. (3R)-3-Hydroxydecanoyl-[acyl-carrier protein] <=> trans-Dec-2-enoyl-[acp] + H2O (R04535, EC 4.2.1.59). Catalysed by 3-hydroxyacyl-[acyl-carrier-protein] dehydratase: fabZ1, fabZ2.
(16) trans-Dec-2-enoyl-[acp] <=> Decanoyl-[acp]. Decanoyl-[acp] + NAD+ <=> trans-Dec-2-enoyl-[acp] + NADH + H+ (R04961, EC 1.3.1.9). Catalysed by enoyl-[acyl-carrier protein] reductase I: fabI; enoyl-[acyl-carrier protein] reductase II: fabL. Alternatively: Decanoyl-[acp] + NADP+ <=> trans-Dec-2-enoyl-[acp] + NADPH + H+ (R04962, EC 1.3.1.10). Catalysed by enoyl-[acyl-carrier protein] reductase I: fabI.
(17) Decanoyl-[acp] + Malonyl-[acyl-carrier protein] => 3-Oxododecanoyl-[acp]. Decanoyl-[acp] + Malonyl-[acyl-carrier protein] <=> 3-Oxododecanoyl-[acp] + CO2 + Acyl-carrier protein (R04963, EC 2.3.1.179). Catalysed by 3-oxoacyl-[acyl-carrier-protein] synthase II: fabF.
(18) 3-Oxododecanoyl-[acp] <=> (3R)-3-Hydroxydodecanoyl-[acyl-carrier protein]. (3R)-3-Hydroxydodecanoyl-[acyl-carrier protein] + NADP+ <=> 3-Oxododecanoyl-[acp] + NADPH + H+ (R04964, EC 1.1.1.100). Catalysed by 3-oxoacyl-[acyl-carrier protein] reductase: fabG, fabG1, yiaB.
(19) (3R)-3-Hydroxydodecanoyl-[acyl-carrier protein] <=> trans-Dodec-2-enoyl-[acp]. (3R)-3-Hydroxydodecanoyl-[acyl-carrier protein] <=> trans-Dodec-2-enoyl-[acp] + H2O (R04965, EC 4.2.1.59). Catalysed by 3-hydroxyacyl-[acyl-carrier-protein] dehydratase: fabZ1, fabZ2.
(20) trans-Dodec-2-enoyl-[acp] <=> Dodecanoyl-[acyl-carrier protein]. Dodecanoyl-[acyl-carrier protein] + NAD+ <=> trans-Dodec-2-enoyl-[acp] + NADH + H+ (R04724, EC 1.3.1.9). Catalysed by enoyl-[acyl-carrier protein] reductase I: fabI; enoyl-[acyl-carrier protein] reductase II: fabL. Alternatively: Dodecanoyl-[acyl-carrier protein] + NADP+ <=> trans-Dodec-2-enoyl-[acp] + NADPH + H+ (R04725, EC 1.3.1.10). Catalysed by enoyl-[acyl-carrier protein] reductase I: fabI.
(21) Dodecanoyl-[acyl-carrier protein] + Malonyl-[acyl-carrier protein] => 3-Oxotetradecanoyl-[acp]. Dodecanoyl-[acyl-carrier protein] + Malonyl-[acyl-carrier protein] <=> 3-Oxotetradecanoyl-[acp] + CO2 + Acyl-carrier protein (R04726, EC 2.3.1.179). Catalysed by 3-oxoacyl-[acyl-carrier-protein] synthase II: fabF.
(22) 3-Oxotetradecanoyl-[acp] <=> (3R)-3-Hydroxytetradecanoyl-[acyl-carrier protein]. (3R)-3-Hydroxytetradecanoyl-[acyl-carrier protein] + NADP+ <=> 3-Oxotetradecanoyl-[acp] + NADPH + H+ (R04566, EC 1.1.1.100). Catalysed by 3-oxoacyl-[acyl-carrier protein] reductase: fabG, fabG1, yiaB.
(23) (3R)-3-Hydroxytetradecanoyl-[acyl-carrier protein] <=> trans-Tetradec-2-enoyl-[acp]. (3R)-3-Hydroxytetradecanoyl-[acyl-carrier protein] <=> trans-Tetradec-2-enoyl-[acp] + H2O (R04568, EC 4.2.1.59). Catalysed by 3-hydroxyacyl-[acyl-carrier-protein] dehydratase: fabZ1, fabZ2.
(24) trans-Tetradec-2-enoyl-[acp] <=> Tetradecanoyl-[acp]. Tetradecanoyl-[acp] + NAD+ <=> trans-Tetradec-2-enoyl-[acp] + NADH + H+ (R04966, EC 1.3.1.9). Catalysed by enoyl-[acyl-carrier protein] reductase I: fabI; enoyl-[acyl-carrier protein] reductase II: fabL. Alternatively: Tetradecanoyl-[acp] + NADP+ <=> trans-Tetradec-2-enoyl-[acp] + NADPH + H+ (R04967, EC 1.3.1.10). Catalysed by enoyl-[acyl-carrier protein] reductase I: fabI.
(25) Tetradecanoyl-[acp] + Malonyl-[acyl-carrier protein] => 3-Oxohexadecanoyl-[acp]. Tetradecanoyl-[acp] + Malonyl-[acyl-carrier protein] <=> 3-Oxohexadecanoyl-[acp] + CO2 + Acyl-carrier protein (R04968, EC 2.3.1.179). Catalysed by 3-oxoacyl-[acyl-carrier-protein] synthase II: fabF.
(26) 3-Oxohexadecanoyl-[acp] <=> (3R)-3-Hydroxypalmitoyl-[acyl-carrier protein]. (3R)-3-Hydroxypalmitoyl-[acyl-carrier protein] + NADP+ <=> 3-Oxohexadecanoyl-[acp] + NADPH + H+ (R04543, EC 1.1.1.100). Catalysed by 3-oxoacyl-[acyl-carrier protein] reductase: fabG, fabG1, yiaB.
(27) (3R)-3-Hydroxypalmitoyl-[acyl-carrier protein] <=> trans-Hexadec-2-enoyl-[acp]. (3R)-3-Hydroxypalmitoyl-[acyl-carrier protein] <=> trans-Hexadec-2-enoyl-[acp] + H2O (R04544, EC 4.2.1.59). Catalysed by 3-hydroxyacyl-[acyl-carrier-protein] dehydratase: fabZ1, fabZ2.
(28) trans-Hexadec-2-enoyl-[acp] <=> Hexadecanoyl-[acp]. Hexadecanoyl-[acp] + NAD+ <=> trans-Hexadec-2-enoyl-[acp] + NADH + H+ (R04969, EC 1.3.1.9). Catalysed by enoyl-[acyl-carrier protein] reductase I: fabI; enoyl-[acyl-carrier protein] reductase II: fabL. Alternatively: Hexadecanoyl-[acp] + NADP+ <=> trans-Hexadec-2-enoyl-[acp] + NADPH + H+ (R04970, EC 1.3.1.10). Catalysed by enoyl-[acyl-carrier protein] reductase I: fabI.

Fatty acid biosynthesis, initiation (module M00082, complete in this genome)
(1) Acetyl-CoA <=> Malonyl-CoA. ATP + Acetyl-CoA + HCO3- <=> ADP + Orthophosphate + Malonyl-CoA (R00742, EC 6.4.1.2). Catalysed by acetyl-CoA carboxylase, biotin carboxylase subunit: accC (LG36_0764); acetyl-CoA carboxylase carboxyl transferase subunit alpha: accA (LG36_0766); acetyl-CoA carboxylase carboxyl transferase subunit beta: accD (LG36_0765); acetyl-CoA carboxylase biotin carboxyl carrier protein: LG36_0761.
(2) Malonyl-CoA => Malonyl-[acyl-carrier protein]. Malonyl-CoA + Acyl-carrier protein <=> CoA + Malonyl-[acyl-carrier protein] (R01626, EC 2.3.1.39). Catalysed by [acyl-carrier-protein] S-malonyltransferase: fabD (LG36_0758).
(3) From the substrate of step 1: Acetyl-CoA => Acetyl-[acyl-carrier protein]. Reaction R01624. No gene is listed for this step.
(4) Acetyl-[acyl-carrier protein] + Malonyl-[acyl-carrier protein] => Acetoacetyl-[acp]. Reaction R04355 (fabF), as in step 1 of module M00083.
* Alternative to steps 3-4: Acetyl-CoA + Malonyl-[acyl-carrier protein] => Acetoacetyl-[acp]. Acetyl-CoA + Malonyl-[acyl-carrier protein] <=> Acetoacetyl-[acp] + CoA + CO2 (R10707, EC 2.3.1.180). Catalysed by 3-oxoacyl-[acyl-carrier-protein] synthase III: fabH (LG36_0756).

Further reactions
* Acyl-[acyl-carrier protein] + Malonyl-[acyl-carrier protein] => 3-Oxoacyl-[acyl-carrier protein]. Acyl-[acyl-carrier protein] + Malonyl-[acyl-carrier protein] <=> 3-Oxoacyl-[acyl-carrier protein] + CO2 + Acyl-carrier protein (R02768, EC 2.3.1.179). Catalysed by 3-oxoacyl-[acyl-carrier-protein] synthase II: fabF.
* 3-Oxoacyl-[acyl-carrier protein] <=> (3R)-3-Hydroxyacyl-[acyl-carrier protein]. (3R)-3-Hydroxyacyl-[acyl-carrier protein] + NADP+ <=> 3-Oxoacyl-[acyl-carrier protein] + NADPH + H+ (R02767, EC 1.1.1.100). Catalysed by 3-oxoacyl-[acyl-carrier protein] reductase: fabG, fabG1, yiaB.
* (3R)-3-Hydroxyacyl-[acyl-carrier protein] <=> trans-2,3-Dehydroacyl-[acyl-carrier protein]. (3R)-3-Hydroxyacyl-[acyl-carrier protein] <=> trans-2,3-Dehydroacyl-[acyl-carrier protein] + H2O (R10208, EC 4.2.1.59). Catalysed by 3-hydroxyacyl-[acyl-carrier-protein] dehydratase: fabZ1, fabZ2.
* trans-2,3-Dehydroacyl-[acyl-carrier protein] <=> Acyl-[acyl-carrier protein]. Acyl-[acyl-carrier protein] + NAD+ <=> trans-2,3-Dehydroacyl-[acyl-carrier protein] + NADH + H+ (R01403, EC 1.3.1.9). Catalysed by enoyl-[acyl-carrier protein] reductase I: fabI; enoyl-[acyl-carrier protein] reductase II: fabL.
* trans-2,3-Dehydroacyl-[acyl-carrier protein] <=> Acyl-[acyl-carrier protein]. Acyl-[acyl-carrier protein] + NADP+ <=> trans-2,3-Dehydroacyl-[acyl-carrier protein] + NADPH + H+ (R01404, EC 1.3.1.10). Catalysed by enoyl-[acyl-carrier protein] reductase I: fabI.
* Hexadecanoyl-[acp] + Malonyl-[acyl-carrier protein] => 3-Oxostearoyl-[acp]. Hexadecanoyl-[acp] + Malonyl-[acyl-carrier protein] <=> 3-Oxostearoyl-[acp] + Acyl-carrier protein + CO2 (R07762, EC 2.3.1.179). Catalysed by 3-oxoacyl-[acyl-carrier-protein] synthase II: fabF.
* 3-Oxostearoyl-[acp] <=> (3R)-3-Hydroxyoctadecanoyl-[acyl-carrier protein]. 3-Oxostearoyl-[acp] + NADPH + H+ <=> (3R)-3-Hydroxyoctadecanoyl-[acyl-carrier protein] + NADP+ (R07763, EC 1.1.1.100). Catalysed by 3-oxoacyl-[acyl-carrier protein] reductase: fabG, fabG1, yiaB.
* (3R)-3-Hydroxyoctadecanoyl-[acyl-carrier protein] <=> (2E)-Octadecenoyl-[acp]. (3R)-3-Hydroxyoctadecanoyl-[acyl-carrier protein] <=> (2E)-Octadecenoyl-[acp] + H2O (R07764, EC 2.3.1.-, 4.2.1.-). Catalysed by 3-hydroxyacyl-[acyl-carrier-protein] dehydratase: fabZ1, fabZ2.
* (2E)-Octadecenoyl-[acp] <=> Octadecanoyl-[acyl-carrier protein]. (2E)-Octadecenoyl-[acp] + NADH + H+ <=> Octadecanoyl-[acyl-carrier protein] + NAD+ (R07765, EC 1.3.1.9). Catalysed by enoyl-[acyl-carrier protein] reductase I: fabI; enoyl-[acyl-carrier protein] reductase II: fabL.

Other genes on the map
* acpP (LG36_0757): Acyl carrier protein [K02078]

Modules complete in this genome
* Fatty acid biosynthesis, initiation (M00082)
* Fatty acid biosynthesis, elongation (M00083)
